Path2Models BMID000000141160: Inositol phosphate metabolism
Organism: Campylobacter hominis (strain ATCC BAA-381 / LMG 19568 / NCTC 13146 / CH001A)
1 reaction and 2 genes.
The model assigns no subsystems; reactions are grouped by the KEGG pathway of their KEGG reaction, so a group may be only a fragment of its pathway. Arrows are two-way because the pipeline did not curate directions.

1. D-glyceraldehyde-3-phosphate aldose-ketose-isomerase (MNXR5115_i), EC 5.3.1.1
   glycerone phosphate <-> D-glyceraldehyde 3-phosphate  (intracellular)
   Genes: CHAB381_0779 or MetaCyc_GHCX_784_MONOMER
   KEGG R01015